Path2Models BMID000000142555: Cysteine and methionine metabolism
Organism: Helicobacter pylori PeCan18
21 reactions and 15 genes.
The model assigns no subsystems; reactions are grouped by the KEGG pathway of their KEGG reaction, so a group may be only a fragment of its pathway. Arrows are two-way because the pipeline did not curate directions.

reaction | equation | compartment | EC | gene rule | PMID
MNXR861_i: ATP:L-aspartate 4-phosphotransferase | ATP + L-aspartate(1-) ⇌ 4-phosphonato-L-aspartic acid(2-) + ADP | intracellular | 2.7.2.4 | HPPC18_06115 | -
MNXR832_i: L-Aspartate-4-semialdehyde:NADP+ oxidoreductase (phosphorylating) | H(+) + 4-phosphonato-L-aspartic acid(2-) + NADPH ⇌ L-aspartate 4-semialdehyde + NADP(+) + phosphate | intracellular | 1.2.1.11 | HPPC18_05925 | -
MNXR3044_i: L-Homoserine:NAD+ oxidoreductase | H(+) + NADH(2-) + L-aspartate 4-semialdehyde ⇌ L-homoserine zwitterion + NAD(+) | intracellular | 1.1.1.3 | HPPC18_04060 | -
MNXR3045_i: L-homoserine:NADP+ oxidoreductase | H(+) + L-aspartate 4-semialdehyde + NADPH ⇌ L-homoserine zwitterion + NADP(+) | intracellular | 1.1.1.3 | HPPC18_04060 | -
MNXR55735_i: Methylthioadenosine methylthioribohydrolase | adenine + 5-S-methyl-5-thio-alpha-D-ribofuranose ⇌ 5'-S-methyl-5'-thioadenosine + H2O | intracellular | 3.2.2.16, 3.2.2.9 | HPPC18_00460 | -
MNXR4892_i: S-adenosylmethioninamine:putrescine 3-aminopropyltransferase | H(+) + spermidine(3+) + 5'-S-methyl-5'-thioadenosine ⇌ putrescine + S-adenosylmethioninaminium | intracellular | 2.5.1.16 | HPPC18_04110 | -
MNXR4895_i: S-adenosylmethioninamine:spermidine 3-aminopropyltransferase | H(+) + 5'-S-methyl-5'-thioadenosine + spermine(4+) ⇌ spermidine(3+) + S-adenosylmethioninaminium | intracellular | 2.5.1.16, 2.5.1.22 | HPPC18_04110 | -
MNXR1361_i: L-cystathionine L-homocysteine-lyase (deaminating; pyruvate-forming) | H2O + L-cystathionine dizwitterion ⇌ homocysteine zwitterion + NH4(+) + pyruvate | intracellular | 4.4.1.8 | HPPC18_00550 | -
MNXR4623_i: S-(5-deoxy-D-ribos-5-yl)-L-homocysteine homocysteine-lyase [(4S)-4,5-dihydroxypentan-2,3-dione-forming] | homocysteine zwitterion + (S)-4,5-dihydroxypentane-2,3-dione ⇌ S-(5-deoxy-D-ribos-5-yl)-L-homocysteine zwitterion | intracellular | 4.4.1.21 | HPPC18_00545 | -
MNXR579_i: S-Adenosyl-L-homocysteine homocysteinylribohydrolase | adenine + S-(5-deoxy-D-ribos-5-yl)-L-homocysteine zwitterion ⇌ S-adenosyl-L-homocysteine + H2O | intracellular | 3.2.2.9 | HPPC18_00460 | -
MNXR59724_i: S-Adenosyl-L-methionine:DNA (cytosine-5-)-methyltransferase | H(+) + a DNA 5-methylcytosine + S-adenosyl-L-homocysteine ⇌ DNA-Cytosines + S-adenosyl-L-methionine | intracellular | 2.1.1.37 | HPPC18_00245 or HPPC18_02285 or HPPC18_05570 | -
MNXR3487_i: ATP:L-methionine S-adenosyltransferase | H2O + ATP + L-methionine zwitterion ⇌ diphosphate(3-) + S-adenosyl-L-methionine + phosphate | intracellular | 2.5.1.6 | HPPC18_00980 | -
MNXR1351_i: L-Cystine L-Cysteine-lyase (deaminating) | H2O + L-cystine zwitterion ⇌ NH4(+) + pyruvate + 3-disulfanyl-L-alanine zwitterion | intracellular | 4.4.1.1, 4.4.1.8 | HPPC18_00550 | -
MNXR32753_i: L-Cysteine hydrogen-sulfide-lyase (deaminating; pyruvate-forming) | H2O + L-cysteine zwitterion ⇌ H(+) + NH4(+) + pyruvate + hydrogen sulfide | intracellular | 4.1.99.1, 4.4.1.1, 4.4.1.8 | HPPC18_00550 | -
MNXR30965_i: O3-acetyl-L-serine:hydrogen-sulfide 2-amino-2-carboxyethyltransferase | acetate + L-cysteine zwitterion ⇌ O-acetyl-L-serine zwitterion + hydrogen sulfide | intracellular | 2.5.1.47, 2.5.1.49, 2.5.1.65, 4.2.99.8 | HPPC18_00555 | -
MNXR4808_i: acetyl-CoA:L-serine O-acetyltransferase | CoA + O-acetyl-L-serine zwitterion ⇌ acetyl-CoA(4-) + L-serine | intracellular | 2.3.1.30 | HPPC18_06030 | -
MNXR4815_i: L-Serine hydro-lyase | 2-aminoacrylic acid + H2O ⇌ L-serine | intracellular | 4.3.1.17 | HPPC18_00665 | -
MNXR31786_i: L-cysteate:2-oxoglutarate aminotransferase | 2-oxoglutarate + L-cysteate(1-) ⇌ 3-sulfonatopyruvate(2-) + L-glutamate | intracellular | 2.6.1.1 | HPPC18_03260 | -
MNXR54915_i: 3-sulfino-L-alanine:2-oxoglutarate aminotransferase | 2-oxoglutarate + 3-sulfino-L-alanine ⇌ 3-sulfinyl-pyruvate + L-glutamate | intracellular | 2.6.1.-, 2.6.1.1 | HPPC18_03260 | -
MNXR30967_i: L-Cysteine:2-oxoglutarate aminotransferase | 2-oxoglutarate + L-cysteine zwitterion ⇌ 3-mercaptopyruvate + L-glutamate | intracellular | 2.6.1.1, 2.6.1.3 | HPPC18_03260 | -
MNXR1357_i: L-cysteine:2-oxoglutarate aminotransferase | 2-oxoglutarate + L-cysteine zwitterion ⇌ 3-mercaptopyruvate + glutamate(1-) | intracellular | 2.6.1.1 | HPPC18_03260 | -